Aminoacyl-tRNA biosynthesis in Mycobacterium rhodesiae (strain NBB3)
Subsystem of Path2Models BMID000000140245, a genome-scale metabolic model of Mycobacterium rhodesiae (strain NBB3). It holds 25 reactions and 47 genes.
The model assigns no subsystems; reactions are grouped by the KEGG pathway of their KEGG reaction, so a group may be only a fragment of its pathway. Arrows are two-way because the pipeline did not curate directions.

- (6S)-5,6,7,8-tetrahydrofolate + N-formylmethionyl-tRNA(fMet) <-> 10-formyltetrahydrofolate(2-) + Met-tRNA(Met) in the intracellular. 10-Formyltetrahydrofolate:L-methionyl-tRNA N-formyltransferase (EC 2.1.2.9), encoded by MycrhN_5360.
- H(+) + diphosphate(3-) + AMP + Met-tRNA(Met) <-> ATP + L-methionine zwitterion + tRNA(Met) in the intracellular. L-Methionine:tRNAMet ligase (AMP-forming) (EC 6.1.1.10), encoded by MycrhN_3395 or MycrhN_4394 or MetaCyc_GI37_3388_MONOMER or MetaCyc_GI37_4387_MONOMER.
- H(+) + ATP + L-cysteine zwitterion + tRNA(Cys) <-> diphosphate(3-) + AMP + L-cysteinyl-tRNA(Cys) in the intracellular. L-Cysteine:tRNA(Cys) ligase (AMP-forming) (EC 6.1.1.16), encoded by MycrhN_2224 or MetaCyc_GI37_2220_MONOMER.
- ATP + L-glutamate + tRNA(Glu) <-> diphosphate(3-) + AMP + L-glutamyl-tRNA(Glu) in the intracellular. L-glutamate:tRNA(Glu) ligase (AMP-forming) (EC 6.1.1.17, 6.1.1.24), encoded by MycrhN_2027 or MycrhN_5914 or MetaCyc_GI37_5907_MONOMER.
- H2O + ATP + L-glutamine zwitterion + L-glutamyl-tRNA(Glu) <-> 2 H(+) + ADP + L-glutamate + Gln-tRNA(Gln) + phosphate in the intracellular. Glu-tRNA(Gln):L-glutamine amido-ligase(ADP-forming) (EC 6.3.5.7), encoded by MycrhN_5933 or MycrhN_5935 or MycrhN_5936 or MetaCyc_GI37_5254_MONOMER.
- H(+) + diphosphate(3-) + AMP + Gln-tRNA(Gln) <-> ATP + L-glutamine zwitterion + tRNA(Gln) in the intracellular. L-Glutamine:tRNA(Gln) ligase (AMP-forming) (EC 6.1.1.18), no gene assigned.
- H2O + ATP + L-glutamine zwitterion + L-aspartyl-tRNA(Asn) <-> 2 H(+) + ADP + L-glutamate + Asn-tRNA(Asn) + phosphate in the intracellular. Asp-tRNA(Asn):L-glutamine amido-ligase (ADP-forming) (EC 6.3.5.6), encoded by MycrhN_5933 or MycrhN_5935 or MycrhN_5936.
- H(+) + diphosphate(3-) + AMP + Asn-tRNA(Asn) <-> L-asparagine zwitterion + ATP + tRNA(Asn) in the intracellular. L-Asparagine:tRNA(Asn) ligase (AMP-forming) (EC 6.1.1.22), no gene assigned.
- H(+) + ATP + tRNA(Gln) + L-glutamate <-> diphosphate(3-) + AMP + L-glutamyl-tRNA(Glu) in the intracellular. L-Glutamate:tRNA(Gln) ligase (AMP-forming) (EC 6.1.1.24), encoded by MetaCyc_GI37_5907_MONOMER.
- H(+) + diphosphate(3-) + AMP + L-isoleucyl-tRNA(Ile) <-> L-isoleucine zwitterion + ATP + tRNA(Ile) in the intracellular. L-Isoleucine:tRNA(Ile) ligase (AMP-forming) (EC 6.1.1.5), encoded by MycrhN_5266 or MetaCyc_GI37_5259_MONOMER.
- H(+) + diphosphate(3-) + AMP + L-histidyl-tRNA(His) <-> L-histidine zwitterion + ATP + tRNA(His) in the intracellular. L-Histidine:tRNA(His) ligase (AMP-forming) (EC 6.1.1.21), encoded by MycrhN_5457 or MetaCyc_GI37_5450_MONOMER.
- H(+) + diphosphate(3-) + AMP + L-phenylalanyl-tRNA(Phe) <-> ATP + tRNA(Phe) + L-phenylalanine in the intracellular. L-Phenylalanine:tRNA(Ala) ligase (AMP-forming) (EC 6.1.1.20), encoded by MycrhN_4657 or MycrhN_4658 or MetaCyc_GI37_4650_MONOMER or MetaCyc_GI37_4651_MONOMER.
- 2 H(+) + diphosphate(3-) + AMP + Arg-tRNA(Arg) <-> ATP + L-argininium(1+) + tRNA(Arg) in the intracellular. L-Arginine:tRNA(Arg) ligase (AMP-forming) (EC 6.1.1.19), encoded by MycrhN_3815 or MetaCyc_GI37_3808_MONOMER.
- H(+) + diphosphate(3-) + AMP + glycyl-tRNA(Gly) <-> glycine + ATP + tRNA(Gly) in the intracellular. glycine:tRNA(Gly) ligase (AMP-forming) (EC 6.1.1.14), encoded by MycrhN_4349.
- ATP + L-aspartate(1-) + tRNA(Asp) <-> diphosphate(3-) + AMP + L-aspartyl-tRNA(Asn) in the intracellular. L-Aspartate:tRNA(Asp) ligase (AMP-forming) (EC 6.1.1.12, 6.1.1.23), encoded by MycrhN_5424 or MetaCyc_GI37_5417_MONOMER.
- H(+) + diphosphate(3-) + AMP + L-seryl-tRNA(Ser) <-> ATP + L-serine + tRNA(Ser) in the intracellular. L-Serine:tRNA(Ser) ligase (AMP-forming) (EC 6.1.1.11), encoded by MycrhN_1925 or MetaCyc_GI37_1922_MONOMER.
- H(+) + ATP + L-serine + tRNA(Sec) <-> diphosphate(3-) + AMP + L-seryl-tRNA(Sec) in the intracellular. L-serine:tRNASec ligase (AMP-forming) (EC 6.1.1.11), encoded by MycrhN_1925 or MetaCyc_GI37_1922_MONOMER.
- H(+) + diphosphate(3-) + AMP + L-valyl-tRNA(Val) <-> L-valine zwitterion + ATP + tRNA(Val) in the intracellular. L-Valine:tRNAVal ligase (AMP-forming) (EC 6.1.1.9), encoded by MycrhN_4208 or MetaCyc_GI37_4201_MONOMER.
- H(+) + diphosphate(3-) + AMP + Ala-tRNA(Ala) <-> ATP + L-alanine zwitterion + tRNA(Ala) in the intracellular. L-Alanine:tRNA(Ala) ligase (AMP-forming) (EC 6.1.1.7), encoded by MycrhN_5406 or MetaCyc_GI37_5399_MONOMER.
- H(+) + ATP + L-lysinium(1+) + MNXM95609 <-> diphosphate(3-) + AMP + L-lysyl-tRNA(Lys) in the intracellular. L-Lysine:tRNALys ligase (AMP-forming) (EC 6.1.1.6), encoded by MycrhN_2204 or MycrhN_4642 or MetaCyc_GI37_2200_MONOMER or MetaCyc_GI37_4635_MONOMER.
- H(+) + diphosphate(3-) + AMP + Leu-tRNA(Leu) <-> L-leucine zwitterion + ATP + tRNA(Leu) in the intracellular. L-Leucine:tRNA(Leu) ligase (AMP-forming) (EC 6.1.1.4), encoded by MycrhN_1794 or MetaCyc_GI37_1792_MONOMER.
- H(+) + diphosphate(3-) + AMP + L-threonyl-tRNA(Thr) <-> L-threonine zwitterion + ATP + tRNA(Thr) in the intracellular. L-Threonine:tRNA(Thr) ligase (AMP-forming) (EC 6.1.1.3), encoded by MycrhN_5494 or MetaCyc_GI37_5487_MONOMER.
- H(+) + diphosphate(3-) + AMP + L-tryptophyl-tRNA(Trp) <-> ATP + tRNA(Trp) + L-tryptophan zwitterion in the intracellular. L-Tryptophan -tRNA(Trp) ligase (AMP-forming) (EC 6.1.1.2), encoded by MycrhN_0516 or MetaCyc_GI37_515_MONOMER.
- H(+) + diphosphate(3-) + AMP + L-tyrosyl-tRNA(Tyr) <-> ATP + L-tyrosine zwitterion + tRNA(Tyr) in the intracellular. L-Tyrosine:tRNA(Tyr) ligase (AMP-forming) (EC 6.1.1.1), encoded by MycrhN_4676 or MetaCyc_GI37_4669_MONOMER.
- H(+) + diphosphate(3-) + AMP + L-prolyl-tRNA(Pro) <-> L-proline + ATP + tRNA(Pro) in the intracellular. L-proline:tRNA(Pro) ligase (AMP-forming) (EC 6.1.1.15), encoded by MycrhN_5679 or MetaCyc_GI37_5672_MONOMER.